One subsystem of ecoli_k12 (kshitijtandon/fisabio-gapseq-workshop), a genome-scale metabolic model of an organism or community that the file does not name: 15 reactions and 13 genes.

reaction | equation | compartment | EC | gene rule | PMID
(S)-malate:NAD+ oxidoreductase | NAD + L-Malate ⇌ H+ + NADH + Oxaloacetate | cytosol | 1.1.1.37 | NP_417703.1 | -
(S)-malate hydro-lyase (fumarate-forming) | L-Malate ⇌ H2O + Fumarate | cytosol | 4.2.1.2 | NP_416128.1 or NP_416129.1 or NP_418546.1 or NP_418562.4 | -
fumarate reductase | Fumarate + Menaquinol 8 → Succinate + Menaquinone 8 | cytosol | 1.3.5.1 | (NP_415251.1 or NP_415252.1 or NP_418578.1) and NP_418575.1 and NP_418576.1 | -
Succinate:CoA ligase (ADP-forming) | ATP + CoA + Succinate ⇌ Phosphate + ADP + Succinyl-CoA | cytosol | 6.2.1.5 | NP_415256.1 and NP_415257.1 | -
2-oxoglutarate synthase | H+ + CO2 + Succinyl-CoA + 2 Reducedferredoxin ⇌ 2-Oxoglutarate + CoA + 2 Oxidizedferredoxin | cytosol | 1.2.7.3, 1.2.7.9 | - | -
pyruvate ferredoxin oxidoreductase | H+ + CO2 + Acetyl-CoA + 2 Reducedferredoxin ⇌ Pyruvate + CoA + 2 Oxidizedferredoxin | cytosol | 1.2.7.1 | - | -
Pyruvate:carbon-dioxide ligase (ADP-forming) | Pyruvate + ATP + H2CO3 → Phosphate + H+ + ADP + Oxaloacetate | cytosol | 6.4.1.1 | - | -
PDH2 | 2 H+ + Pyruvate + CoA + FMN → CO2 + Acetyl-CoA + FMNH2 | cytosol | 1.2.7.1, 1.2.7.2 | - | -
2-oxobutanoate:ferredoxin 2-oxidoreductase (CoA-propionylating) | CoA + 2-Oxobutyrate + 2 Oxidizedferredoxin → H+ + CO2 + Propionyl-CoA + 2 Reducedferredoxin | cytosol | 1.2.7.1, 1.2.7.2 | - | -
fumarate reductase complex (i.e. FRD, involved in anaerobic respiration, repressed in aerobic respiration) | Succinate + Ubiquinone-8 → Fumarate + Ubiquinol-8 | cytosol | 1.3.5.1 | (NP_415251.1 or NP_415252.1 or NP_417069.1 or NP_418578.1) and NP_418575.1 and NP_418576.1 | -
fumarate reductase | Fumarate + 2-Demethylmenaquinol 8 → Succinate + 2-Demethylmenaquinone 8 | cytosol | 1.3.5.1 | (NP_415251.1 or NP_415252.1 or NP_418578.1) and NP_418575.1 and NP_418576.1 | -
Succinic dehydrogenase | Succinate + Ubiquinone-6 → Fumarate + Ubiquinol-6 | cytosol | 1.3.5.1 | (NP_415251.1 or NP_415252.1 or NP_417069.1 or NP_418578.1) and NP_418575.1 and NP_418576.1 | -
succinate dehydrogenase (menaquinol 7:0 proton) | Fumarate [cytosol] + mql7 [extracellular space] ⇌ Succinate [cytosol] + Menaquinone 7 [extracellular space] | several | 1.3.5.1 | (NP_415251.1 or NP_415252.1 or NP_418578.1) and NP_418575.1 and NP_418576.1 | -
succinate dehydrogenase (methylmenaquinol 7: 0proton) | Fumarate [cytosol] + methymenaquinol 7 [extracellular space] → Succinate [cytosol] + methylmenaquinone 7 [extracellular space] | several | 1.3.5.1 | (NP_415251.1 or NP_415252.1 or NP_418578.1) and NP_418575.1 and NP_418576.1 | -
Itaconate:CoA ligase (ADP-forming) | H+ + ATP + CoA + Itaconate ⇌ Phosphate + ADP + Itaconyl-CoA | cytosol | 6.2.1.5 | NP_415256.1 and NP_415257.1 | -

Genes: NP_417703.1, NP_415256.1, NP_415257.1, NP_416128.1, NP_416129.1, NP_418546.1, NP_418562.4, NP_415251.1, NP_415252.1, NP_418578.1, NP_418575.1, NP_418576.1, NP_417069.1

Subsystem: incomplete reductive TCA cycle